filtered-Reactions.tbl (DriesClose/Validation-PaRMMoSaHN): pyrimidine deoxyribonucleotides de novo biosynthesis IV
Organism: an organism or community that the file does not name
21 reactions and 4 genes.

1. ATP:2'-deoxy-5-hydroxymethylcytidine-5'-diphosphate phosphotransferase (rxn00107_c0), EC 2.7.4.6
   ATP + 2'-Deoxy-5-hydroxymethylcytidine-5'-diphosphate ⇌ ADP + 2'-Deoxy-5-hydroxymethylcytidine-5'-triphosphate  (cytosol)
   Genes: HFBJIN_01030

2. ATP:UDP phosphotransferase (rxn00117_c0), EC 2.7.4.6
   ATP + UDP ⇌ ADP + UTP  (cytosol)
   Genes: HFBJIN_01030

3. ATP:GDP phosphotransferase (rxn00237_c0), EC 2.7.4.6
   ATP + GDP ⇌ ADP + GTP  (cytosol)
   Genes: HFBJIN_01030

4. ATP:nucleoside-diphosphate phosphotransferase (rxn00238_c0), EC 2.7.4.6
   ATP + NDP ⇌ ADP + NTP  (cytosol)
   Genes: HFBJIN_01030

5. ATP:CDP phosphotransferase (rxn00409_c0), EC 2.7.4.6
   ATP + CDP ⇌ ADP + CTP  (cytosol)
   Genes: HFBJIN_01030

6. ATP:IDP phosphotransferase (rxn00515_c0), EC 2.7.4.6
   ATP + IDP ⇌ ADP + ITP  (cytosol)
   Genes: HFBJIN_01030

7. ATP:dUMP phosphotransferase (rxn01517_c0), EC 2.7.4.12, 2.7.4.13, 2.7.4.9
   H+ + ATP + dUMP ⇌ ADP + dUDP  (cytosol)
   Genes: HFBJIN_00725

8. ATP:dUDP phosphotransferase (rxn01678_c0), EC 2.7.4.6
   ATP + dUDP ⇌ ADP + dUTP  (cytosol)
   Genes: HFBJIN_01030

9. 5,10-Methylenetetrahydrofolate:dUMP C-methyltransferase (rxn01520_c0), EC 2.1.1.45
   5-10-Methylenetetrahydrofolate + dUMP → Dihydrofolate + dTMP  (cytosol)
   Genes: HFBJIN_25350

10. ATP:dTMP phosphotransferase (rxn01513_c0), EC 2.7.4.12, 2.7.4.13, 2.7.4.9
   H+ + ATP + dTMP ⇌ ADP + dTDP  (cytosol)
   Genes: HFBJIN_00725

11. ATP:dTDP phosphotransferase (rxn01512_c0), EC 2.7.4.6
   ATP + dTDP ⇌ ADP + TTP  (cytosol)
   Genes: HFBJIN_01030

12. TMDSf (rxn11007_c0), EC 2.1.1.45
   5-10-Methylenetetrahydrofolate + dUMP + FMNH2 ⇌ H+ + FMN + Tetrahydrofolate + dTMP  (cytosol)
   Genes: HFBJIN_25350

13. ATP:dIDP phosphotransferase (rxn02517_c0), EC 2.7.4.6
   ATP + dIDP ⇌ ADP + dITP  (cytosol)
   Genes: HFBJIN_01030

14. ATP:dADP phosphotransferase (rxn00839_c0), EC 2.7.4.6
   ATP + dADP ⇌ ADP + dATP  (cytosol)
   Genes: HFBJIN_01030

15. ATP:dGDP phosphotransferase (rxn01353_c0), EC 2.7.4.6
   ATP + dGDP ⇌ ADP + dGTP  (cytosol)
   Genes: HFBJIN_01030

16. ATP:dCDP phosphotransferase (rxn01673_c0), EC 2.7.4.6
   ATP + dCDP ⇌ ADP + dCTP  (cytosol)
   Genes: HFBJIN_01030

17. 2'-Deoxyadenosine 5'-diphosphate:oxidized-thioredoxin 2'-oxidoreductase (rxn05231_c0), EC 1.17.4.1
   ADP + trdrd → H2O + dADP + trdox  (cytosol)
   Genes: HFBJIN_01145

18. 2'-Deoxyribonucleoside diphosphate:oxidized-thioredoxin 2'-oxidoreductase (rxn06641_c0), EC 1.17.4.1
   H2O + trdox + 2'-Deoxyribonucleoside diphosphate ⇌ trdrd + Ribonucleoside diphosphate  (cytosol)
   Genes: HFBJIN_01145

19. 2'-Deoxyguanosine 5'-diphosphate:oxidized-thioredoxin 2'-oxidoreductase (rxn05233_c0), EC 1.17.4.1
   GDP + trdrd → H2O + dGDP + trdox  (cytosol)
   Genes: HFBJIN_01145

20. 2'-Deoxyuridine 5'-diphosphate:oxidized-thioredoxin 2'-oxidoreductase (rxn06075_c0), EC 1.17.4.1
   UDP + trdrd → H2O + dUDP + trdox  (cytosol)
   Genes: HFBJIN_01145

21. 2'-Deoxycytidine diphosphate:oxidized-thioredoxin 2'-oxidoreductase (rxn06076_c0), EC 1.17.4.1
   CDP + trdrd → H2O + dCDP + trdox  (cytosol)
   Genes: HFBJIN_01145